One subsystem of Path2Models BMID000000140637, a genome-scale metabolic model of Flavobacterium johnsoniae (strain ATCC 17061 / DSM 2064 / UW101): 25 reactions and 19 genes.
The model assigns no subsystems; reactions are grouped by the KEGG pathway of their KEGG reaction, so a group may be only a fragment of its pathway. Arrows are two-way because the pipeline did not curate directions.

- H(+) + NADH(2-) + folate <-> dihydrofolate(2-) + NAD(+) in the intracellular. dihydrofolate:NAD+ oxidoreductase (EC 1.5.1.3), encoded by FJOH_RS07625.
- H(+) + NADH(2-) + dihydrofolate(2-) <-> (6S)-5,6,7,8-tetrahydrofolate + NAD(+) in the intracellular. 5,6,7,8-tetrahydrofolate:NAD+ oxidoreductase (EC 1.5.1.3), encoded by FJOH_RS07625.
- 2 H(+) + 2 NADH(2-) + folate <-> (6S)-5,6,7,8-tetrahydrofolate + 2 NAD(+) in the intracellular. 5,6,7,8-tetrahydrofolate:NAD+ oxidoreductase (EC 1.5.1.3), encoded by FJOH_RS07625.
- H(+) + dihydrofolate(2-) + NADPH <-> NADP(+) + (6S)-5,6,7,8-tetrahydrofolate in the intracellular. 5,6,7,8-tetrahydrofolate:NADP+ oxidoreductase (EC 1.5.1.3), encoded by FJOH_RS07625 or MetaCyc_GIXN_1498_MONOMER.
- H(+) + NADPH + folate <-> dihydrofolate(2-) + NADP(+) in the intracellular. dihydrofolate:NADP+ oxidoreductase (EC 1.5.1.3), encoded by FJOH_RS07625.
- H(+) + dihydrofolate(2-) + ADP + phosphate <-> ATP + L-glutamate + 7,8-dihydropteroate in the intracellular. 7,8-dihydropteroate:L-glutamate ligase (ADP-forming) (EC 6.3.2.12, 6.3.2.17), encoded by FJOH_RS02400 or MetaCyc_GIXN_474_MONOMER.
- 2-Amino-4-hydroxy-6-hydroxymethyl-7,8-dihydropteridine diphosphate + 4-aminobenzoate <-> diphosphate(3-) + 7,8-dihydropteroate in the intracellular. 2-amino-4-hydroxy-6-hydroxymethyl-7,8-dihydropteridine-diphosphate:4-aminobenzoate 2-amino-4-hydroxydihydropteridine-6-methenyltransferase (EC 2.5.1.15), encoded by folP or MetaCyc_GIXN_3563_MONOMER.
- H2O + 7,8-dihydropteroate <-> 4-aminobenzoate + 2-amino-6-(hydroxymethyl)-7,8-dihydropteridin-4-ol in the intracellular. 2-amino-4-hydroxy-6-hydroxymethyl-7,8-dihydropteridine:4-aminobenzoate 2-amino-4-hydroxydihydropteridine-6-methenyltransferase (EC 2.5.1.15), encoded by folP.
- 7,8-dihydroneopterin <-> glycolaldehyde + 2-amino-6-(hydroxymethyl)-7,8-dihydropteridin-4-ol in the intracellular. 2-amino-4-hydroxy-6-(D-erythro-1,2,3-trihydroxypropyl)-7,8-dihydropteridine glycolaldehyde-lyase (EC 4.1.2.25), encoded by folB or MetaCyc_GIXN_1035_MONOMER.
- H(+) + 2-Amino-4-hydroxy-6-hydroxymethyl-7,8-dihydropteridine diphosphate + AMP <-> ATP + 2-amino-6-(hydroxymethyl)-7,8-dihydropteridin-4-ol in the intracellular. ATP:2-amino-4-hydroxy-6-hydroxymethyl-7,8-dihydropteridine 6'-pyrophosphotransferase (EC 2.7.6.3), encoded by MetaCyc_GIXN_1752_MONOMER.
- H2O + GTP <-> diphosphate(3-) + cyclic pyranopterin monophosphate hydrate in the intracellular. GTP 8,9-lyase (cyclic pyranopterin monophosphate-forming) (EC 4.1.99.18), encoded by moaA.
- H2O + 7,8-dihydroneopterin 3'-triphosphate(4-) <-> H(+) + diphosphate(3-) + 7,8-dihydroneopterin 3'-phosphate(2-) in the intracellular. R04638 (EC 3.6.1.-, 3.6.1.n4), no gene assigned.
- phosphate + 7,8-dihydroneopterin <-> 7,8-dihydroneopterin 3'-phosphate(2-) + H2O in the intracellular. R04621 (EC 3.6.1.-), no gene assigned.
- chorismate(2-) + L-glutamine zwitterion <-> 4-amino-4-deoxychorismate(1-) + L-glutamate in the intracellular. chorismate:L-glutamine aminotransferase (EC 2.6.1.85), encoded by FJOH_RS11150.
- Tetrahydrofolyl-[Glu](n) + ATP + L-glutamate <-> Tetrahydrofolyl-[Glu](n) + ADP + phosphate in the intracellular. Tetrahydrofolyl-[Glu](n):L-glutamate gamma-ligase (ADP-forming) (EC 6.3.2.17), encoded by FJOH_RS02400.
- ATP + (6S)-5,6,7,8-tetrahydrofolate + L-glutamate <-> a tetrahydrofolate-glutamate + ADP + phosphate in the intracellular. Tetrahydrofolate:L-glutamate gamma-ligase (ADP-forming) (EC 6.3.2.17), encoded by FJOH_RS02400.
- 2 H(+) + 2 NADPH + folate <-> 2 NADP(+) + (6S)-5,6,7,8-tetrahydrofolate in the intracellular. 5,6,7,8-tetrahydrofolate:NADP+ oxidoreductase (EC 1.5.1.3), encoded by FJOH_RS07625.
- 3 H(+) + 7-cyano-7-deazaguanine + 2 NADPH <-> 7-ammoniomethyl-7-deazaguanine + 2 NADP(+) in the intracellular. 7-aminomethyl-7-carbaguanine:NADP+ oxidoreductase (EC 1.7.1.13), no gene assigned.
- H(+) + H2O + GTP <-> Formamidopyrimidine nucleoside triphosphate in the intracellular. GTP 8,9-hydrolase (EC 3.5.4.16), encoded by folE.
- H2O + Formamidopyrimidine nucleoside triphosphate <-> 2 H(+) + formate + triaminopyrimidine triphosphate in the intracellular. formamidopyrimidine nucleoside triphosphate amidohydrolase (EC 3.5.4.16), encoded by folE.
- H(+) + triaminopyrimidine triphosphate <-> 2,5-Diamino-6-(5'-triphosphoryl-3',4'-trihydroxy-2'-oxopentyl)- amino-4-oxopyrimidine in the intracellular. 2,5-Diaminopyrimidine nucleoside triphosphate mutase (EC 3.5.4.16), encoded by folE.
- H(+) + H2O + 7,8-dihydroneopterin 3'-triphosphate(4-) <-> 2,5-Diamino-6-(5'-triphosphoryl-3',4'-trihydroxy-2'-oxopentyl)- amino-4-oxopyrimidine in the intracellular. 2-Amino-4-hydroxy-6-(erythro-1,2,3-trihydroxypropyl) dihydropteridine triphosphate hydrolase (EC 3.5.4.16), encoded by folE.
- 3 H2O + 7,8-dihydroneopterin 3'-triphosphate(4-) <-> 2 H(+) + 3 phosphate + 7,8-dihydroneopterin in the intracellular. 2-Amino-4-hydroxy-6-(erythro-1,2,3-trihydroxypropyl) dihydropteridine triphosphate phosphohydrolase (alkaline optimum) (EC 3.1.3.1), encoded by FJOH_RS09550 or FJOH_RS16530 or FJOH_RS16845.
- H(+) + triphosphate(4-) + 6-pyruvoyl-5,6,7,8-tetrahydropterin <-> H(+) + 7,8-dihydroneopterin 3'-triphosphate(4-) in the intracellular. 2-amino-4-hydroxy-6-(erythro-1,2,3-trihydroxypropyl) dihydropteridine triphosphate lyase (EC 4.2.3.12), encoded by FJOH_RS01435 or FJOH_RS03130 or MetaCyc_GIXN_281_MONOMER or MetaCyc_GIXN_615_MONOMER.
- H(+) + H2O + 7,8-dihydroneopterin 3'-triphosphate(4-) <-> 2 H(+) + 6-carboxy-5,6,7,8-tetrahydropterin + triphosphate(4-) + acetaldehyde in the intracellular. 7,8-dihydroneopterin 3'-triphosphate acetaldehyde-lyase (6-carboxy-5,6,7,8-tetrahydropterin and triphosphate-forming) (EC 4.1.2.50), encoded by FJOH_RS01435 or FJOH_RS03130.

Subsystem: Folate biosynthesis